A KEGG organism pathway
Organism: Anaplasma marginale Dawn (Prokaryotes > Bacteria > Alphaproteobacteria > Anaplasma)
The steps and any description are KEGG's general ones. This genome's genes are matched to them by orthology.

## Reaction sequence 1 (genes listed for only part of it)
Step 1: Chorismate <=> 4-Hydroxybenzoate. Reaction R01302. No gene is listed for this step.
Step 2: 4-Hydroxybenzoate + all-trans-Polyprenyl diphosphate => 4-Hydroxy-3-polyprenylbenzoate. all-trans-Polyprenyl diphosphate + 4-Hydroxybenzoate <=> 4-Hydroxy-3-polyprenylbenzoate + Diphosphate (R05000, EC 2.5.1.39). Catalysed by 4-hydroxybenzoate polyprenyltransferase: U370_03310.
Step 3: 4-Hydroxy-3-polyprenylbenzoate => 2-Polyprenylphenol. 2-Polyprenylphenol + CO2 <=> 4-Hydroxy-3-polyprenylbenzoate (R04985, EC 4.1.1.98). Catalysed by 4-hydroxy-3-polyprenylbenzoate decarboxylase: U370_04695; flavin prenyltransferase: U370_02460.
Step 4: 2-Polyprenylphenol => 2-Polyprenyl-6-hydroxyphenol. Reaction R08768. No gene is listed for this step.
Step 5: 2-Polyprenyl-6-hydroxyphenol => 2-Polyprenyl-6-methoxyphenol. 2-Polyprenyl-6-hydroxyphenol + S-Adenosyl-L-methionine <=> 2-Polyprenyl-6-methoxyphenol + S-Adenosyl-L-homocysteine (R08769, EC 2.1.1.222). Catalysed by 2-polyprenyl-6-hydroxyphenyl methylase / 3-demethylubiquinone-9 3-methyltransferase: U370_02175.
Step 6: 2-Polyprenyl-6-methoxyphenol => 2-Methoxy-6-all-trans-polyprenyl-1,4-benzoquinol. 2-Polyprenyl-6-methoxyphenol + Oxygen <=> 2-Methoxy-6-all-trans-polyprenyl-1,4-benzoquinol + H2O (R12658, EC 1.14.13.-). Catalysed by 2-octaprenyl-6-methoxyphenol hydroxylase: U370_04830.
Step 7: 2-Methoxy-6-all-trans-polyprenyl-1,4-benzoquinol => 5-Methoxy-2-methyl-3-(all-trans-polyprenyl)benzene-1,4-diol. S-Adenosyl-L-methionine + 2-Methoxy-6-all-trans-polyprenyl-1,4-benzoquinol <=> S-Adenosyl-L-homocysteine + 5-Methoxy-2-methyl-3-(all-trans-polyprenyl)benzene-1,4-diol (R09737, EC 2.1.1.201). Catalysed by demethylmenaquinone methyltransferase / 2-methoxy-6-polyprenyl-1,4-benzoquinol methylase: U370_03780.
Step 8: 5-Methoxy-2-methyl-3-(all-trans-polyprenyl)benzene-1,4-diol => 3-Demethylubiquinol. 5-Methoxy-2-methyl-3-(all-trans-polyprenyl)benzene-1,4-diol + Reduced acceptor + Oxygen <=> 3-Demethylubiquinol + Acceptor + H2O (R12067, EC 1.14.99.60). Catalysed by 3-demethoxyubiquinol 3-hydroxylase: U370_01330.
Step 9: 3-Demethylubiquinol => Ubiquinol. S-Adenosyl-L-methionine + 3-Demethylubiquinol <=> S-Adenosyl-L-homocysteine + Ubiquinol (R12657, EC 2.1.1.64). Catalysed by 2-polyprenyl-6-hydroxyphenyl methylase / 3-demethylubiquinone-9 3-methyltransferase: U370_02175.

## Further reactions
  Demethylmenaquinol => Menaquinol. Demethylmenaquinol + S-Adenosyl-L-methionine <=> Menaquinol + S-Adenosyl-L-homocysteine (R09736, EC 2.1.1.163). Catalysed by demethylmenaquinone methyltransferase / 2-methoxy-6-polyprenyl-1,4-benzoquinol methylase: U370_03780.
  Links 2-Polyprenyl-3-methyl-6-methoxy-1,4-benzoquinone and 2-Polyprenyl-3-methyl-5-hydroxy-6-methoxy-1,4-benzoquinone. 2-Polyprenyl-3-methyl-6-methoxy-1,4-benzoquinone + Reduced acceptor + Oxygen <=> 2-Polyprenyl-3-methyl-5-hydroxy-6-methoxy-1,4-benzoquinone + Acceptor + H2O (R08775, EC 1.14.13.-). Catalysed by 3-demethoxyubiquinol 3-hydroxylase: U370_01330.
  2-Polyprenyl-6-methoxyphenol + Oxygen <=> 2-Polyprenyl-6-methoxy-1,4-benzoquinone + H2O (R08773, EC 1.14.13.-). Catalysed by 2-octaprenyl-6-methoxyphenol hydroxylase: U370_04830.
  2-Polyprenyl-6-methoxy-1,4-benzoquinone + S-Adenosyl-L-methionine <=> 2-Polyprenyl-3-methyl-6-methoxy-1,4-benzoquinone + S-Adenosyl-L-homocysteine (R08774). Catalysed by demethylmenaquinone methyltransferase / 2-methoxy-6-polyprenyl-1,4-benzoquinol methylase: U370_03780.

Name of this pathway: Ubiquinone and other terpenoid-quinone biosynthesis - Anaplasma marginale Dawn
KEGG pathway amw00130
Class: Metabolism > Metabolism of cofactors and vitamins

Ubiquinone (UQ), also called coenzyme Q, and plastoquinone (PQ) are electron carriers in oxidative phosphorylation and photosynthesis, respectively. The quinoid nucleus of ubiquinone is derived from the shikimate pathway; 4-hydroxybenzoate is directly formed from chorismate in bacteria, while it can be formed from either chorismate or tyrosine in yeast. The following biosynthesis of terpenoid moiety involves reactions of prenylation, decarboxylation, and three hydroxylations alternating with three methylations. The order of these reactions are somewhat different between bacteria and yeast. Phylloquinone (vitamin K1), menaquinone (vitamin K2), and tocopherol (vitamin E) are fat-soluble vitamins. Phylloquinone is a compound present in all photosynthetic plants serving as a cofactor for photosystem I-mediated electron transport. Menaquinone is an obligatory component of the electron-transfer pathway in bacteria.
